Sphingolipid metabolism in Firmicutes bacterium CAG:41 / [Clostridium] sp. 2789STDY5834935 & sp. 2789STDY5608853 (metagenomic species pangenome msp_0468)
Subsystem of Gut microbiome atlas model msp_0468, a genome-scale metabolic model of Firmicutes bacterium CAG:41 / [Clostridium] sp. 2789STDY5834935 & sp. 2789STDY5608853 (metagenomic species pangenome msp_0468). It holds 6 reactions.
The model file names no subsystems; reactions are grouped by the subsystem or pathway that their identifiers have in BiGG, VMH, KEGG or MetaCyc, so a group may be only a fragment of its pathway.

reaction | equation | compartment | EC | gene rule | PMID
beta-D-Galactosyl-1,4-beta-D-glucosylceramide galactohydrolase | H2O + LacCer → beta D-Galactose + Glucocerebroside | cytosol | 3.2.1.23 | - | -
D-Glucosyl-N-acylsphingosine glucohydrolase | H2O + Glucocerebroside → D-Glucose + Ceramide | cytosol | 3.2.1.45 | - | -
Acylneuraminyl hydrolase | H2O + GM4 → Neu5Ac + Cerebroside | cytosol | 3.2.1.18 | - | -
Sulfatide sulfohydrolase | H2O + Sulfatide → Sulfate + H+ + Cerebroside | cytosol | 3.1.6.1, 3.1.6.8 | - | -
beta-D-Galactosyl-1,4-beta-D-glucosylceramide galactohydrolase | H2O + LacCer → Galactose + Glucocerebroside | cytosol | 3.2.1.23 | - | -
Digalactosylceramide galactohydrolase | H2O + Digalactosylceramide → Galactose + Cerebroside | cytosol | 3.2.1.22 | - | -